A KEGG organism pathway
Organism: Serratia sp. Tan611 (Prokaryotes > Bacteria > Enterobacteria > Serratia)
Derived from the reference map by orthology, which does not show that the pathway is active here.
Only part of this genome's gene assignments is listed here.

Interactions and regulation (reference wiring, genes placed by orthology)
  iscS activates sseA.
  iscS activates tusA.
  tusA activates tusD.
  tusD activates tusC and tusE.
  tusE activates trmU by binding.
  moaD binds moeB.
  moaD activates moaE.
  iscS activates moeB.
  tusB activates tusC.
  iscS activates thiI.
  thiI binds thiF.
  thiS activates thiF.

Genes
  trmU (TAN611_2026): tRNA-uridine 2-sulfurtransferase [K00566; EC 2.8.1.13]
  sseA (TAN611_1399): thiosulfate/3-mercaptopyruvate sulfurtransferase [K01011; EC 2.8.1.1, 2.8.1.2]
  thiF (TAN611_0257): sulfur carrier protein ThiS adenylyltransferase [K03148; EC 2.7.7.73]
  thiI (TAN611_1067): tRNA uracil 4-sulfurtransferase [K03151; EC 2.8.1.4]
  thiS (TAN611_0256): sulfur carrier protein [K03154]
  moaE (TAN611_1304): molybdopterin synthase catalytic subunit [K03635; EC 2.8.1.12]
  moaD (TAN611_1303): sulfur-carrier protein [K03636]
  moaC (TAN611_1302): cyclic pyranopterin monophosphate synthase [K03637; EC 4.6.1.17]
  moaB (TAN611_1301): molybdopterin adenylyltransferase [K03638; EC 2.7.7.75]
  moaA (TAN611_1300): GTP 3',8-cyclase [K03639; EC 4.1.99.22]
  mogA (TAN611_0707): molybdopterin adenylyltransferase [K03831; EC 2.7.7.75]
  tusA (TAN611_0165): tRNA 2-thiouridine synthesizing protein A [K04085; EC 2.8.1.-]
  iscS (TAN611_3600): cysteine desulfurase [K04487; EC 2.8.1.7]
  iscS (TAN611_4119): cysteine desulfurase [K04487; EC 2.8.1.7]
  tusD (TAN611_4478): tRNA 2-thiouridine synthesizing protein D [K07235; EC 2.8.1.-]
  tusC (TAN611_4477): tRNA 2-thiouridine synthesizing protein C [K07236]
  tusB (TAN611_4476): tRNA 2-thiouridine synthesizing protein B [K07237]
  tusE (TAN611_1792): tRNA 2-thiouridine synthesizing protein E [K11179; EC 2.8.1.-]
  moeB (TAN611_1576): molybdopterin-synthase adenylyltransferase [K21029; EC 2.7.7.80]

Name of this pathway: Sulfur relay system - Serratia sp. Tan611
KEGG pathway sert04122
Class: Genetic Information Processing > Folding, sorting and degradation
